A KEGG organism pathway
Organism: Strigops habroptila (Kakapo) (Eukaryotes > Animals > Birds > Psittaciformes)
Derived from the reference map by orthology, which does not show that the pathway is active here.

Reactions:
- Sulfate => Adenylyl sulfate. ATP + Sulfate <=> Diphosphate + Adenylyl sulfate (R00529, EC 2.7.7.4). Catalysed by 3'-phosphoadenosine 5'-phosphosulfate synthase: PAPSS2 (115608481), PAPSS1 (115610418).
- Adenylyl sulfate => 3'-Phosphoadenylyl sulfate. ATP + Adenylyl sulfate <=> ADP + 3'-Phosphoadenylyl sulfate (R00509, EC 2.7.1.25). Catalysed by 3'-phosphoadenosine 5'-phosphosulfate synthase: PAPSS2, PAPSS1.

Name of this pathway: Sulfur cycle - Strigops habroptila (Kakapo)
KEGG pathway shab01320
Class: Pathway map

Sulfur is one of the six most common chemical elements CHNOPS that constitute living organisms. This map shows a biogeochemical cycle of sulfur compounds and how different microorganisms are responsible for chemical transformations under different environments including atmospheric, hydrospheric and lithospheric environments. Details of chemical reactions and responsible enzymes are shown in map00920 for Sulfur metabolism. Here chemical transformations are represented by KEGG modules, including sulfur reduction from elemental sulfur to hydrogen sulfide by sulfur-reducing bacteria and archaea, sulfide oxidation from hydrogen sulfide to elemental sulfur by sulfur-oxidizing phototrophs, sulfur oxidataion from thiosulfate to sulfate by sulfur-oxidizing chemotrophs, dissimilatory sulfate reduction by sulfate-reducing bacteria and archaea, and assimilatory sulfate reduction by both prokaryotes and eukaryotes excluding animals.
